AGORA2 Streptococcus pneumoniae GA44386: Methionine and cysteine metabolism
Organism: Streptococcus pneumoniae GA44386
20 reactions and 22 genes.

- 5 Methyltetrahydropteroyltri L glutamate + S-Adenosyl-L-homocysteine + proton <=> S-Adenosyl-L-methionine + Tetrahydropteroyltri L glutamate in the cytosol. Methyltransferase (EC 2.1.1.-), encoded by CN34_RS06220. MetaNetX MNXR29256.
- S-Adenosyl-L-homocysteine + Water <=> Adenine + S-Ribosyl-L-homocysteine in the cytosol. S-adenosylhomocysteine nucleosidase reversible (EC 3.2.2.9), encoded by CN34_RS08960 and CN34_RS08960. MetaNetX MNXR579.
- S-Ribosyl-L-homocysteine => 4,5-dihydroxy-2,3-pentanedione + L-homocysteine in the cytosol. S-ribosylhomocysteine cleavage enzyme (EC 4.4.1.21), encoded by CN34_RS05125. MetaNetX MNXR4623.
- O-Acetyl-L-homoserine + Reduced thioredoxin + thiosulfate(2-) <=> Acetate + proton + L-homocysteine + Sulfite + Oxidized thioredoxin in the cytosol. O-Acetyl-L-homoserine acetate-lyase (EC 2.5.1.49), encoded by CN34_RS15125. MetaNetX MNXR93985.
- O-Acetyl-L-serine + Reduced thioredoxin + thiosulfate(2-) <=> Acetate + L-cysteine + proton + Sulfite + Oxidized thioredoxin in the cytosol. cysteine synthase (Thiosulfate) (EC 2.5.1.47), encoded by CN34_RS14285. MetaNetX MNXR82091.
- L-cysteine + Water => Hydrogen sulfide + Ammonium + Pyruvate in the cytosol. Cysteine Desulfhydrase (EC 4.4.1.1), encoded by CN34_RS06595. MetaNetX MNXR82085.
- O-Acetyl-L-homoserine + Hydrogen sulfide => Acetate + proton + L-homocysteine in the cytosol. O-acetylhomoserine (thiol)-lyase (EC 2.5.1.49), encoded by 760824.3.849.peg or 760824.3.850.peg. MetaNetX MNXR30666.
- L-homocysteine + L-serine => L-cystathionine + Water in the cytosol. Cystathionine Beta-Synthase (EC 4.2.1.22), encoded by 760824.3.2206_5.peg. Rhea 10115; KEGG R01290; MetaNetX MNXR97019.
- L-cystathionine + Water => L-homocysteine + Ammonium + Pyruvate in the cytosol. cystathionine b-lyase (EC 4.4.1.8), encoded by 760824.3.1506_18.peg or 760824.3.662_18.peg. MetaNetX MNXR93712.
- 5 Methyltetrahydropteroyltri L glutamate + L-homocysteine => L-methionine + Tetrahydropteroyltri L glutamate in the cytosol. 5 methyltetrahydropteroyltriglutamate homocysteine S methyltransferase (EC 2.1.1.14), encoded by 760824.3.583_18.peg. MetaNetX MNXR7613.
- ATP + Water + L-methionine => S-Adenosyl-L-methionine + hydrogenphosphate + Diphosphate in the cytosol. Methionine Adenosyltransferase (EC 2.5.1.6), encoded by CN34_RS07005. Rhea 21083; KEGG R00177; MetaNetX MNXR101407.
- L-Methionine Sulfoxide + Reduced thioredoxin <=> Water + L-methionine + Oxidized thioredoxin in the cytosol. L-methionine-S-oxide reductase, reversible (EC 1.8.4.13, 1.8.4.14), encoded by CN34_RS09950 or CN34_RS06535. MetaNetX MNXR83306.
- L-cysteine + O-Succinyl-L-homoserine <=> L-cystathionine + proton + Succinate in the cytosol. O-succinylhomoserine lyase reversible (EC 4.2.99.9), encoded by CN34_RS10665. MetaNetX MNXR15065.
- O-Acetyl-L-serine + Hydrogen sulfide => Acetate + L-cysteine + proton in the cytosol. cysteine synthase (EC 2.5.1.47), encoded by 760824.3.2206_5.peg. MetaNetX MNXR30965.
- O-Acetyl-L-homoserine + L-cysteine => Acetate + L-cystathionine + proton in the cytosol. O-Acetyl-L-homoserine succinate-lyase (adding cysteine) (EC 2.5.1.48), encoded by 760824.3.1507.peg. MetaNetX MNXR79604.
- Hydrogen sulfide + O-Succinyl-L-homoserine => proton + L-homocysteine + Succinate in the cytosol. O-succinylhomoserine lyase (H2S), irreversible (EC 4.2.99.9), encoded by CN34_RS15125. MetaNetX MNXR32404.
- L-homoserine + Succinyl-CoA => Coenzyme A + O-Succinyl-L-homoserine in the cytosol. homoserine O-succinyltransferase (EC 2.3.1.46), encoded by 760824.3.1561.peg. MetaNetX MNXR3051.
- Water + O-Succinyl-L-homoserine => 2-Oxobutanoate + proton + Ammonium + Succinate in the cytosol. O-succinylhomoserine lyase (elimination), encoded by CN34_RS10665.
- Acetyl-CoA + L-serine => O-Acetyl-L-serine + Coenzyme A in the cytosol. Serine acetyltransferase (EC 2.3.1.30), encoded by 760824.3.2080_3.peg or 760824.3.587_1.peg. MetaNetX MNXR4808.
- L-serine => Ammonium + Pyruvate in the cytosol. L-Serine Ammonia-Lyase Ec:4.3.1.17, encoded by CN34_RS03950 and CN34_RS03945. MetaNetX MNXR84190.